One subsystem of B_producta (DriesClose/Validation-PaRMMoSaHN), a genome-scale metabolic model of an organism or community that the file does not name: 31 reactions and 4 genes.

- H2O + NAD → 2 H+ + AMP + Nicotinamide ribonucleotide in the cytosol. NAD+ phosphohydrolase (EC 3.6.1.23, 3.6.1.9, 3.6.1.19), encoded by OCPOBL_10980. KEGG R00103; MetaNetX MNXR101861.
- ATP + 2'-Deoxy-5-hydroxymethylcytidine-5'-diphosphate ⇌ ADP + 2'-Deoxy-5-hydroxymethylcytidine-5'-triphosphate in the cytosol. ATP:2'-deoxy-5-hydroxymethylcytidine-5'-diphosphate phosphotransferase (EC 2.7.4.6), encoded by OCPOBL_24870. KEGG R00139; MetaNetX MNXR106405.
- ATP + UDP ⇌ ADP + UTP in the cytosol. ATP:UDP phosphotransferase (EC 2.7.4.6), encoded by OCPOBL_24870. KEGG R00156; MetaNetX MNXR101935.
- H2O + UTP → PPi + 2 H+ + UMP in the cytosol. Uridine triphosphate pyrophosphohydrolase (EC 3.6.1.23, 3.6.1.9, 3.6.1.19), encoded by OCPOBL_10980. KEGG R00662; MetaNetX MNXR102055.
- H2O + FAD → 2 H+ + AMP + FMN in the cytosol. FAD nucleotidohydrolase (EC 3.6.1.23, 3.6.1.9, 3.6.1.19), encoded by OCPOBL_10980. KEGG R00160; MetaNetX MNXR99209.
- H2O + UDP-glucose → 2 H+ + UMP + Glucose-1-phosphate in the cytosol. UDP-glucose glucophosphohydrolase (EC 3.6.1.23, 3.6.1.9, 3.6.1.19), encoded by OCPOBL_10980. MetaNetX MNXR105070.
- ATP + GDP ⇌ ADP + GTP in the cytosol. ATP:GDP phosphotransferase (EC 2.7.4.6), encoded by OCPOBL_24870. KEGG R00330; MetaNetX MNXR96119.
- ATP + NDP ⇌ ADP + NTP in the cytosol. ATP:nucleoside-diphosphate phosphotransferase (EC 2.7.4.6), encoded by OCPOBL_24870. KEGG R00331; MetaNetX MNXR106478.
- H2O + GTP → PPi + 2 H+ + GMP in the cytosol. GTP diphosphohydrolase (diphosphate-forming) (EC 3.6.1.23, 3.6.1.9, 3.6.1.19), encoded by OCPOBL_10980. KEGG R00426; MetaNetX MNXR102052.
- H+ + ATP + GMP ⇌ ADP + GDP in the cytosol. ATP:GMP phosphotransferase (EC 2.7.4.8), encoded by OCPOBL_08535. KEGG R00332; MetaNetX MNXR100144.
- H2O + 3-phosphoadenylylsulfate → 2 H+ + Adenosine 3-5-bisphosphate + Sulfate in the cytosol. 3'-phosphoadenylyl-sulfate sulfohydrolase (EC 3.6.1.23, 3.6.1.9, 3.6.1.19), encoded by OCPOBL_10980. KEGG R00507; MetaNetX MNXR102378.
- ATP + CDP ⇌ ADP + CTP in the cytosol. ATP:CDP phosphotransferase (EC 2.7.4.6), encoded by OCPOBL_24870. KEGG R00570; MetaNetX MNXR101936.
- ATP + IDP ⇌ ADP + ITP in the cytosol. ATP:IDP phosphotransferase (EC 2.7.4.6), encoded by OCPOBL_24870. KEGG R00722; MetaNetX MNXR101941.
- H2O + ITP → PPi + 2 H+ + IMP in the cytosol. Inosine 5'-triphosphate pyrophosphohydrolase (EC 3.6.1.23, 3.6.1.9, 3.6.1.19), encoded by OCPOBL_10980. KEGG R00720; MetaNetX MNXR102056.
- Adenylosuccinate ⇌ AMP + Fumarate in the cytosol. N6-(1,2-dicarboxyethyl)AMP AMP-lyase (fumarate-forming) (EC 4.3.2.2), encoded by OCPOBL_25755. KEGG R01083; MetaNetX MNXR95493.
- SAICAR ⇌ H+ + Fumarate + AICAR in the cytosol. 1-(5'-Phosphoribosyl)-5-amino-4-(N-succinocarboxamide)-imidazole AMP-lyase (EC 4.3.2.2), encoded by OCPOBL_25755. MetaNetX MNXR95494.
- ATP + dADP ⇌ ADP + dATP in the cytosol. ATP:dADP phosphotransferase (EC 2.7.4.6), encoded by OCPOBL_24870. KEGG R01137; MetaNetX MNXR101940.
- ATP + dTDP ⇌ ADP + TTP in the cytosol. ATP:dTDP phosphotransferase (EC 2.7.4.6), encoded by OCPOBL_24870. KEGG R02093; MetaNetX MNXR101937.
- ATP + dCDP ⇌ ADP + dCTP in the cytosol. ATP:dCDP phosphotransferase (EC 2.7.4.6), encoded by OCPOBL_24870. KEGG R02326; MetaNetX MNXR101939.
- ATP + dUDP ⇌ ADP + dUTP in the cytosol. ATP:dUDP phosphotransferase (EC 2.7.4.6), encoded by OCPOBL_24870. KEGG R02331; MetaNetX MNXR101938.
- H2O + dUTP → PPi + 2 H+ + dUMP in the cytosol. dUTP nucleotidohydrolase (EC 3.6.1.23, 3.6.1.9, 3.6.1.19), encoded by OCPOBL_10980. KEGG R02100; MetaNetX MNXR97822.
- H2O + XTP → PPi + 2 H+ + XMP in the cytosol. XTP pyrophosphohydrolase (EC 3.6.1.23, 3.6.1.9, 3.6.1.19), encoded by OCPOBL_10980. KEGG R02720; MetaNetX MNXR102051.
- H2O + Deamido-NAD → 2 H+ + AMP + Nicotinate ribonucleotide in the cytosol. Deamino-NAD+ nucleotidohydrolase (EC 3.6.1.23, 3.6.1.9, 3.6.1.19), encoded by OCPOBL_10980. KEGG R03004; MetaNetX MNXR97624.
- H2O + Dephospho-CoA → 2 H+ + AMP + Phosphopantetheine in the cytosol. Dephospho-CoA nucleotidohydrolase (EC 3.6.1.23, 3.6.1.9, 3.6.1.19), encoded by OCPOBL_10980. KEGG R03036; MetaNetX MNXR97763.
- ATP + dIDP ⇌ ADP + dITP in the cytosol. ATP:dIDP phosphotransferase (EC 2.7.4.6), encoded by OCPOBL_24870. KEGG R03530; MetaNetX MNXR101934.
- H2O + dITP → PPi + 2 H+ + dIMP in the cytosol. 2'-Deoxyinosine-5'-triphosphate pyrophosphohydrolase (EC 3.6.1.23, 3.6.1.9, 3.6.1.19), encoded by OCPOBL_10980. KEGG R03531; MetaNetX MNXR102050.
- H2O + Dinucleotide → 2 Mononucleotide in the cytosol. Dinucleotide nucleotidohydrolase (EC 3.6.1.23, 3.6.1.9, 3.6.1.19), encoded by OCPOBL_10980. KEGG R00056; MetaNetX MNXR106363.
- H2O + 6-Thioinosine-5'-triphosphate → PPi + H+ + 6-Thioinosine 5'-monophosphate in the cytosol. inosine triphosphate pyrophosphatase (EC 3.6.1.23, 3.6.1.9, 3.6.1.19), encoded by OCPOBL_10980. KEGG R08243; MetaNetX MNXR111800.
- H2O + dGTP → PPi + 2 H+ + dGMP in the cytosol. 2'-Deoxyguanosine 5'-triphosphate diphosphohydrolase (EC 3.6.1.23, 3.6.1.9, 3.6.1.19), encoded by OCPOBL_10980. KEGG R01855; MetaNetX MNXR102049.
- H+ + ATP + dGMP ⇌ ADP + dGDP in the cytosol. ATP:(d)GMP phosphotransferase (EC 2.7.4.8), encoded by OCPOBL_08535. KEGG R02090; MetaNetX MNXR97320.
- ATP + dGDP ⇌ ADP + dGTP in the cytosol. ATP:dGDP phosphotransferase (EC 2.7.4.6), encoded by OCPOBL_24870. KEGG R01857; MetaNetX MNXR96118.

Genes: OCPOBL_10980, OCPOBL_24870, OCPOBL_08535, OCPOBL_25755

Subsystem: dZTP biosynthesis